A KEGG organism pathway
Organism: Yersinia hibernica LC20 (Prokaryotes > Bacteria > Enterobacteria > Yersinia)
Projected from a reference pathway through KEGG orthologs, so not all of it need apply to this organism.
Only part of this genome's gene assignments is listed here.

Reactions
  Lactosylceramide => Glucosylceramide. Lactosylceramide + H2O <=> Glucosylceramide + D-Galactose (R03355, EC 3.2.1.23). Catalysed by beta-galactosidase: lacZ (LC20_02120).
  Gangliotriaosylceramide-II3 sulfate => Lactosylceramide sulfate. Gangliotriaosylceramide-II3 sulfate + H2O <=> Lactosylceramide sulfate + N-Acetyl-D-galactosamine (R12963, EC 3.2.1.52). Catalysed by hexosaminidase: LC20_01642.
  Globoside => alpha-D-Galactosyl-(1->4)-beta-D-galactosyl-(1->4)-beta-D-glucosyl-(1<->1)-ceramide. alpha-D-Galactosyl-(1->4)-beta-D-galactosyl-(1->4)-beta-D-glucosyl-(1<->1)-ceramide + N-Acetyl-D-galactosamine <=> Globoside + H2O (R04184, EC 3.2.1.52). Catalysed by hexosaminidase: LC20_01642.
  N-Acetyl-D-galactosaminyl-(N-acetylneuraminyl)-D-galactosyl-D-glucosylceramide => GM3. N-Acetyl-D-galactosaminyl-(N-acetylneuraminyl)-D-galactosyl-D-glucosylceramide + H2O <=> GM3 + N-Acetyl-D-galactosamine (R04586, EC 3.2.1.52). Catalysed by hexosaminidase: LC20_01642.
  GA2 => Lactosylceramide. GA2 + H2O <=> Lactosylceramide + N-Acetyl-D-galactosamine (R03492, EC 3.2.1.52). Catalysed by hexosaminidase: LC20_01642.

This pathway is Sphingolipid metabolism - Yersinia hibernica LC20.
KEGG pathway yel00600
Class: Metabolism > Lipid metabolism
